One subsystem of Gut microbiome atlas model msp_0183, a genome-scale metabolic model of [Acetobacter] sp. 46 36 & CAG:267 / Alphaproteobacteria bacterium UBA7083 (metagenomic species pangenome msp_0183): 4 reactions.
The model file names no subsystems; reactions are grouped by the subsystem or pathway that their identifiers have in BiGG, VMH, KEGG or MetaCyc, so a group may be only a fragment of its pathway.

- H2O + Formylmethanofuran ⇌ Formate + Methanofuran in the cytosol. rxn07849 (EC 1.2.99.5), no gene assigned.
- ATP + D-fructose-6-phosphate → ADP + D-fructose-1,6-bisphosphate in the cytosol. ATP:D-fructose-6-phosphate 1-phosphotransferase (EC 2.7.1.11), no gene assigned.
- H2O + D-fructose-1,6-bisphosphate → Phosphate + H+ + D-fructose-6-phosphate in the cytosol. D-Fructose-1,6-bisphosphate 1-phosphohydrolase (EC 3.1.3.11), no gene assigned.
- D-fructose-1,6-bisphosphate ⇌ Glycerone-phosphate + Glyceraldehyde3-phosphate in the cytosol. D-Fructose-1,6-bisphosphate D-glyceraldehyde-3-phosphate-lyase (EC 4.1.2.13), no gene assigned.

Subsystem: Methane metabolism